410072.0 (lanl/friendlyNets): Starch and sucrose metabolism
Organism: Allocoprococcus comes
9 reactions and 14 genes.
The model file names no subsystems; reactions are grouped by the subsystem or pathway that their identifiers have in BiGG, VMH, KEGG or MetaCyc, so a group may be only a fragment of its pathway.

1. maltose glucohydrolase (rxn00022_c0), EC 3.2.1.20
   H2O + Maltose => 2 D-Glucose  (cytosol)
   Genes: QRT48464.1

2. Amylomaltase (maltotetraose) (rxn08127_c0), EC 2.4.1.25, 2.4.1.8, 3.2.1.20
   Maltose + Maltotetraose <=> D-Glucose + Maltopentaose  (cytosol)
   Genes: QRT50445.1

3. Maltose:phosphate 1-beta-D-glucosyltransferase (rxn01132_c0), EC 2.4.1.8
   Phosphate + Maltose <=> beta-D-Glucose 1-phosphate + D-Glucose  (cytosol)
   Genes: QRT48656.1 or QRT50443.1

4. Amylomaltase (maltopentaose) (rxn08128_c0), EC 2.4.1.25, 2.4.1.8, 3.2.1.20
   Maltose + Maltopentaose <=> Maltohexaose + D-Glucose  (cytosol)
   Genes: QRT50445.1

5. Amylomaltase (maltotriose) (rxn08126_c0), EC 2.4.1.25, 2.4.1.8, 3.2.1.20
   Amylotriose + Maltose <=> D-Glucose + Maltotetraose  (cytosol)
   Genes: QRT50445.1

6. cellobiose:phosphate alpha-D-glucosyltransferase (rxn00698_c0), EC 2.4.1.20
   Phosphate + CELB <=> D-Glucose + Glucose-1-phosphate  (cytosol)
   Genes: QRT50985.1

7. ATP:alpha-D-glucose-1-phosphate adenylyltransferase (rxn00695_c0), EC 2.7.7.27
   ATP + Glucose-1-phosphate => ADPglucose + PPi  (cytosol)
   Genes: QRT48450.1 or QRT51058.1 or QRT51057.1 or QRT48449.1

8. beta-D-Glucose 1-phosphate 1,6-phosphomutase (rxn01967_c0), EC 5.4.2.6
   beta-D-Glucose 1-phosphate <=> beta-D-Glucose 6-phosphate  (cytosol)
   Genes: QRT49123.1

9. cellobiose glucohydrolase (rxn00222_c0), EC 3.2.1.21, 3.2.1.74
   CELB + H2O => 2 D-Glucose  (cytosol)
   Genes: QRT50982.1 or QRT50987.1 or QRT51214.1 or QRT50981.1